Cardiolipin Biosynthesis CL(18:1(9Z)/18:1(9Z)/18:4(6Z,9Z,12Z,15Z)/14:0) (SMP0214652)

Organism: Homo sapiens
Category: Metabolite Pathway / Metabolic

Summary
Cardiolipin (CL) is an important component of the inner mitochondrial membrane where it constitutes about 20% of the total lipid composition. It is essential for the optimal function of numerous enzymes that are involved in mitochondrial energy metabolism (Wikipedia). Cardiolipin biosynthesis occurs mainly in the mitochondria, but there also exists an alternative synthesis route for CDP-diacylglycerol that takes place in the endoplasmic reticulum. This second route may supplement this pathway. All membrane-localized enzymes are coloured dark green in the image. First, dihydroxyacetone phosphate (or glycerone phosphate) from glycolysis is used by the cytosolic enzyme glycerol-3-phosphate dehydrogenase [NAD(+)] to synthesize sn-glycerol 3-phosphate. Second, the mitochondrial outer membrane enzyme glycerol-3-phosphate acyltransferase esterifies an acyl-group to the sn-1 position of sn-glycerol 3-phosphate to form 1-acyl-sn-glycerol 3-phosphate (lysophosphatidic acid or LPA). Third, the enzyme 1-acyl-sn-glycerol-3-phosphate acyltransferase converts LPA into phosphatidic acid (PA or 1,2-diacyl-sn-glycerol 3-phosphate) by esterifying an acyl-group to the sn-2 position of the glycerol backbone. PA is then transferred to the inner mitochondrial membrane to continue cardiolipin synthesis. Fourth, magnesium-dependent phosphatidate cytidylyltransferase catalyzes the conversion of PA into CDP-diacylglycerol. Fifth, CDP-diacylglycerol--glycerol-3-phosphate 3-phosphatidyltransferase synthesizes phosphatidylglycerophosphate (PGP). Sixth, phosphatidylglycerophosphatase and protein-tyrosine phosphatase dephosphorylates PGP to form phosphatidylglycerol (PG). Last, cardiolipin synthase catalyzes the synthesis of cardiolipin by transferring a phosphatidyl group from a second CDP-diacylglycerol to PG. It requires a divalent metal cation cofactor.

Reactions among these elements
1. Dihydroxyacetone phosphate + NADH => Glycerol 3-phosphate + NAD; catalysed by Glycerol-3-phosphate dehydrogenase [NAD(+)], cytoplasmic (GPD1)
2. Oleoyl-CoA + Glycerol 3-phosphate => Coenzyme A + LysoPA(18:1(9Z)/0:0); catalysed by Glycerol-3-phosphate acyltransferase (GPAM), glycerol-3-phosphate acyltransferase
3. LysoPA(18:1(9Z)/0:0) + Oleoyl-CoA => PA(18:1(9Z)/18:1(9Z)) + Coenzyme A; catalysed by 1-Acyl-sn-glycerol-3-phosphate acyltransferase epsilon (AGPAT5)
4. Cytidine triphosphate + PA(18:1(9Z)/18:1(9Z)) => Pyrophosphate + CDP-DG(18:1(9Z)/18:1(9Z)); catalysed by Phosphatidate cytidylyltransferase 2 (CDS2)
5. CDP-DG(18:1(9Z)/18:1(9Z)) + Glycerol 3-phosphate => PGP(18:1(9Z)/18:1(9Z)) + Cytidine monophosphate; catalysed by CDP-diacylglycerol--glycerol-3-phosphate 3-phosphatidyltransferase, mitochondrial (PGS1)

Proteins
Glycerol-3-phosphate dehydrogenase [NAD(+)], cytoplasmic (GPD1, P21695); 1-Acyl-sn-glycerol-3-phosphate acyltransferase epsilon (AGPAT5, Q9NUQ2); Phosphatidate cytidylyltransferase 2 (CDS2, O95674); CDP-diacylglycerol--glycerol-3-phosphate 3-phosphatidyltransferase, mitochondrial (PGS1, Q32NB8); Phosphatidylglycerophosphatase and protein-tyrosine phosphatase 1 (PTPMT1, Q8WUK0); Cardiolipin synthase (CRLS1, Q9UJA2); Glycerol-3-phosphate acyltransferase

Genes in the diagram
GPAM

Metabolites
CDP-DG(18:1(9Z)/18:1(9Z)); Coenzyme A; Cytidine monophosphate; Cytidine triphosphate; Dihydroxyacetone phosphate; Glycerol 3-phosphate; Hydrogen Ion; LysoPA(18:1(9Z)/0:0); NAD; NADH; Oleoyl-CoA; PA(18:1(9Z)/18:1(9Z)); PG(16:0/16:0); PGP(18:1(9Z)/18:1(9Z)); Phosphate; Pyrophosphate; Water

References
PMID 16678169, PMID 21173190, PMID 22409430, PMID 16460752, PMID 24549054, PMID 7772607, PMID 14702039, PMID 17974005